Bacillus anthracis str. 'Ames Ancestor' SEED model (ModelSEED/ProjectNotebooks): Valine degradation
Organism: Bacillus anthracis str. 'Ames Ancestor'
8 reactions and 12 genes.

1. 2-Methylpropanoyl-CoA:oxygen 2,3-oxidoreductase (rxn01923), EC 1.3.99.2
   O2 + 2 Isobutyryl-CoA -> 2 H2O + 2 Methacrylyl-CoA  (cytosol)
   Genes: (peg.2469) or (peg.5477)

2. (S)-3-Hydroxyisobutyryl-CoA hydro-lyase (rxn02949), EC 4.2.1.17
   H2O + Methacrylyl-CoA <-> (S)-3-Hydroxyisobutyryl-CoA  (cytosol)
   Genes: peg.4701

3. (S)-3-Hydroxyisobutyryl-CoA hydrolase (rxn03433), EC 3.1.2.4
   H2O + (S)-3-Hydroxyisobutyryl-CoA -> CoA + H+ + 3-Hydroxyisobutyrate  (cytosol)
   Genes: peg.2473

4. 3-Hydroxy-2-methylpropanoate:NAD+ oxidoreductase (rxn01480), EC 1.1.1.31
   NAD + 3-Hydroxyisobutyrate <-> NADH + H+ + 3-Oxo-2-methylpropanoate  (cytosol)
   Genes: (peg.2470) or (peg.5162) or (peg.5478)

5. 2-Methyl-3-oxopropanoate:NAD+ oxidoreductase (CoA-propanoylating) (rxn00671), EC 1.2.1.27
   NAD + CoA + 3-Oxo-2-methylpropanoate <-> NADH + CO2 + Propionyl-CoA  (cytosol)
   Genes: (peg.2471) or (peg.2620)

6. 2-methylpropanoyl-CoA:enzyme N6-(dihydrolipoyl)lysine (rxn01925), EC 2.3.1.168
   Dihydrolipoamide + Isobutyryl-CoA <-> CoA + S-(2-Methylpropionyl)-dihydrolipoamide  (cytosol)
   Genes: peg.4346

7. rxn07431, EC 1.2.4.4
   Lipoamide + 2-Methyl-1-hydroxypropyl-TPP <-> TPP + S-(2-Methylpropionyl)-dihydrolipoamide  (cytosol)
   Genes: peg.4347 and peg.4348

8. rxn07430, EC 1.2.4.4
   TPP + H+ + 3-Methyl-2-oxobutanoate -> CO2 + 2-Methyl-1-hydroxypropyl-TPP  (cytosol)
   Genes: peg.4347 and peg.4348

Genes: peg.2469, peg.5477, peg.4701, peg.2471, peg.2620, peg.4347, peg.4348, peg.2473, peg.2470, peg.5162, peg.5478, peg.4346